ZS_bin_12_pep (JianfengLiu1/Biohydrogen_GEMs_iMeta): genome-scale metabolic model of an organism or community that the file does not name
File ZS_bin_12_pep.xml in the GitHub repository JianfengLiu1/Biohydrogen_GEMs_iMeta.

The model has 1008 reactions, 730 metabolites and 453 genes. Metabolites by compartment: cytosol 547, extracellular space 104, periplasm 79.
The model file names no subsystems; reactions are grouped by the subsystem or pathway that their identifiers have in BiGG, VMH, KEGG or MetaCyc, so a group may be only a fragment of its pathway.

Subsystems (reactions, genes):
- Reactions with no subsystem: 112, 5
- Cofactor and Prosthetic Group Biosynthesis: 84, 67
- Transport: 67, 34
- Nucleotide Salvage Pathway: 65, 31
- Alternate Carbon Metabolism: 52, 40
- Transport, Inner Membrane: 45, 22
- Glycerophospholipid metabolism: 32, 8
- Amino Acid Metabolism: 32, 8
- Arginine and proline metabolism: 27, 22
- Purine and Pyrimidine Biosynthesis: 26, 25
- Cell Envelope Biosynthesis: 24, 17
- Inorganic Ion Transport and Metabolism: 22, 9
- Transport, Outer Membrane Porin: 20, 1
- Glycolysis / Gluconeogenesis: 20, 24
- Tyrosine, Tryptophan, and Phenylalanine Metabolism: 18, 20
- Methionine Metabolism: 14, 13
- Pentose phosphate pathway: 14, 14
- Murein Recycling: 13, 6
- Valine, leucine, and isoleucine metabolism: 13, 12
- Transport, extracellular: 12, 5
- Cysteine Metabolism: 12, 12
- Folate Metabolism: 12, 14
- Threonine and Lysine Metabolism: 12, 13
- Histidine metabolism: 11, 11
- Oxidative Phosphorylation: 11, 23
- Murein Biosynthesis: 11, 7
- Cofactor and Prosthetic Group Metabolism: 9, 11
- Nucleotide Metabolism: 9, 4
- Amino acids and related molecules: 9, 7
- Citric Acid Cycle: 8, 5
- Alanine and Aspartate Metabolism: 7, 10
- Glycine and Serine Metabolism: 6, 5
- Fructose and mannose metabolism: 6, 4
- Pyruvate metabolism: 6, 6
- Purine metabolism: 6, 3
- Metabolite Repair: 6, 1
- Butanoate metabolism: 5, 3
- Fatty Acid Degradation: 5, 1
- Transport, Outer Membrane: 5, 1
- Galactose metabolism: 5, 4
- Nitrogen metabolism: 5, 4
- Vitamins and Cofactor Biosynthesis: 5, 4
- Exchange and demand reactions: 5, 0
- Central Metabolism: 4, 5
- Lipids: 4, 6
- Thiamine metabolism: 4, 2
- Heavy Metal Tolerance: 4, 2
- Glutamate metabolism: 4, 6
- Anaplerotic Reactions: 4, 3
- Membrane Lipid Metabolism: 3, 5
- Nucleotides: 3, 3
- Aromatic Compound degradation: 3, 0
- Folate biosynthesis: 3, 3
- Pyrimidine metabolism: 3, 3
- Fatty Acid Metabolism: 3, 0
- Glyoxylate and dicarboxylate metabolism: 3, 3
- Mannan Metabolism: 3, 1
- Stickland Reaction: 3, 1
- Selenoamino acid metabolism: 2, 2
- Vitamin B12 and protoheme metabolism: 2, 1
- Polyprenyl Metabolism: 2, 1
- Transport, solvent extrusion: 2, 3
- One carbon pool by folate: 2, 3
- Oxidoreduction of electron transfer metabolites: 2, 4
- Glycine, serine and threonine metabolism: 2, 4
- Carbohydrates and related molecules: 2, 1
- Amino acid metabolism: Valine, Leucine and Isoleucine biosynthesis: 2, 1
- ATP-driven transport: 2, 2
- Biomass and maintenance functions: 2, 1
- Valine, leucine and isoleucine degradation: 2, 2
- Pantothenate and CoA biosynthesis: 1, 1
- Urea cycle and metabolism of amino groups: 1, 0
- Cofactor and Prosthetic Group Biosynthesis, Thiamine Metabolism: 1, 0
- Secondary transporters: 1, 0
- Propanoate metabolism: 1, 1
- Alternate Carbon, Butanediol Metabolism: 1, 2
- Coenzymes and prosthetic groups: 1, 2
- IMP Biosynthesis: 1, 1
- Phenylalanine, tyrosine and tryptophan biosynthesis: 1, 1
- Nicotinate and nicotinamide metabolism: 1, 1
- ROS Detoxification: 1, 1
- Cellulose Metabolism: 1, 1
- Alternate Carbon and Nitrogen source, Amines and Polyamines Metabolism: 1, 1
- Alternate Carbon and Nitrogen source, D Amino acids Metabolism: 1, 0
- Fatty acid activation: 1, 0
- Energy Metabolism: 1, 2
- Iron uptake and metabolism: 1, 0
- Alternate Carbon and Nitrogen source, Dipeptide Metabolism: 1, 1
- Riboflavin metabolism: 1, 1
- Hydrogen production: 1, 1
- Sulfite metabolism: 1, 0
- Transport of unknown mechanism: 1, 0
- Citrate cycle (TCA cycle): 1, 1
- Fatty acid synthesis: 1, 5
- Fatty acid elongation: 1, 5
- Alternate Carbon: 1, 0
- Terpenoid backbone biosynthesis: 1, 1
- Lipid Metabolism: 1, 1
- NAD Metabolism: 1, 1
- Other: 1, 0
- Membrane bioenergetics: 1, 1
- TCA cycle: 1, 1
- Calvin cycle/Pentose phosphate pathway: 1, 1
- CoA Biosynthesis: 1, 1
- Nucleotides and nucleic acids: 1, 2
- Translation: 1, 0
- Vitamin B6 metabolism: 1, 0
- Pentose and glucuronate interconversions: 1, 1
- Energy Production and Conversion: 1, 0
- Phosphate and sulfur: 1, 0
- Carbohydrate Metabolism: 1, 1
- Tryptophan metabolism: 1, 1
- Aminosugar metabolism: 1, 2
- Cell Wall/Membrane/Envelope Metabolism: 1, 1
- Amino sugar and nucleotide sugar metabolism: 1, 0

Biomass reaction Biomass reaction: 0.000223 10-Formyltetrahydrofolate + 0.513689 L-Alanine + 0.000223 S-Adenosyl-L-methionine + 0.295792 L-Arginine + 0.241055 L-Asparagine + 0.241055 L-Aspartate + 54.1248 ATP + 0.005205 Calcium + 0.005205 Chloride + 0.000576 Coenzyme A + 0.0001 Co2+ + 0.133508 CTP + 0.000709 Copper + 0.09158 L-Cysteine + 0.026166 DATP + 0.027017 DCTP + 0.027017 DGTP + 0.026166 DTTP + 0.000223 Flavin adenine dinucleotide oxidized + 0.006715 Fe2+ + 0.007808 Iron (Fe3+) + 0.26316 L-Glutamine + 0.26316 L-Glutamate + 0.612638 Glycine + 0.215096 GTP + 48.6015 H2O + 0.094738 L-Histidine + 0.290529 L-Isoleucine + 0.195193 Potassium + 0.450531 L-Leucine + 0.343161 L-Lysine + 0.153686 L-Methionine + 0.008675 Magnesium + 0.000223 5,10-Methylenetetrahydrofolate + 0.000691 Manganese + 0.0001 Menaquinol 8 + 0.001831 Nicotinamide adenine dinucleotide + 0.000447 Nicotinamide adenine dinucleotide phosphate + 0.185265 L-Phenylalanine + 0.221055 L-Proline + 0.000223 Pyridoxal 5'-phosphate + 0.000223 Riboflavin C17H20N4O6 + 0.215792 L-Serine + 0.004338 Sulfate + 0.000223 5,6,7,8-Tetrahydrofolate + 0.000223 Thiamine diphosphate + 0.253687 L-Threonine + 0.056843 L-Tryptophan + 0.137896 L-Tyrosine + 0.1 Undecaprenyl-diphospho-N-acetylmuramoyl-(N-acetylglucosamine)-L-ala-D-glu-meso-2,6-diaminopimeloyl-D-ala-D-ala + 0.144104 UTP + 0.423162 L-Valine + 0.000341 Zinc => 53.95 ADP + 53.95 H+ + 53.9457 Phosphate + 0.773903 Diphosphate